Pathway: Biosynthesis of secondary metabolites - Singulisphaera acidiphila (part 1 of 3)
KEGG pathway saci01110
Organism: Singulisphaera acidiphila (Prokaryotes > Bacteria > Planctomycetota > Singulisphaera)
The steps and any description are KEGG's general ones. This genome's genes are matched to them by orthology.
Class: Pathway map

Valine/isoleucine biosynthesis, pyruvate => valine / 2-oxobutanoate => isoleucine (module M00019, complete in this genome)
1) Pyruvate <=> (S)-2-Acetolactate. (S)-2-Acetolactate + CO2 <=> 2 Pyruvate (R00226, EC 2.2.1.6). Catalysed by acetolactate synthase I/II/III large subunit: Sinac_1578, Sinac_2269, Sinac_3931, Sinac_6396; acetolactate synthase I/III small subunit: Sinac_4979.
2) (S)-2-Acetolactate <=> 3-Hydroxy-3-methyl-2-oxobutanoic acid (R05071, EC 1.1.1.86). Catalysed by ketol-acid reductoisomerase: Sinac_4978.
3) 3-Hydroxy-3-methyl-2-oxobutanoic acid <=> (R)-2,3-Dihydroxy-3-methylbutanoate. (R)-2,3-Dihydroxy-3-methylbutanoate + NADP+ <=> 3-Hydroxy-3-methyl-2-oxobutanoic acid + NADPH + H+ (R04440, EC 1.1.1.86). Catalysed by ketol-acid reductoisomerase: Sinac_4978.
  Alternative to steps 2-3: (S)-2-Acetolactate => (R)-2,3-Dihydroxy-3-methylbutanoate. (R)-2,3-Dihydroxy-3-methylbutanoate + NADP+ <=> (S)-2-Acetolactate + NADPH + H+ (R04439, EC 1.1.1.86). Catalysed by ketol-acid reductoisomerase: Sinac_4978.
4) (R)-2,3-Dihydroxy-3-methylbutanoate <=> 3-Methyl-2-oxobutanoic acid. (R)-2,3-Dihydroxy-3-methylbutanoate <=> 3-Methyl-2-oxobutanoic acid + H2O (R04441, EC 4.2.1.9). Catalysed by dihydroxy-acid dehydratase: Sinac_6188.
5) 3-Methyl-2-oxobutanoic acid <=> L-Valine. L-Valine + 2-Oxoglutarate <=> 3-Methyl-2-oxobutanoic acid + L-Glutamate (R01214, EC 2.6.1.42). Catalysed by branched-chain amino acid aminotransferase: Sinac_5020, Sinac_5243.
6) New starting compound: 2-Oxobutanoate <=> (S)-2-Aceto-2-hydroxybutanoate. Pyruvate + 2-Oxobutanoate <=> (S)-2-Aceto-2-hydroxybutanoate + CO2 (R08648, EC 2.2.1.6). Catalysed by acetolactate synthase I/II/III large subunit: Sinac_1578, Sinac_2269, Sinac_3931, Sinac_6396; acetolactate synthase I/III small subunit: Sinac_4979.
7) (S)-2-Aceto-2-hydroxybutanoate <=> (R)-3-Hydroxy-3-methyl-2-oxopentanoate (R05069, EC 1.1.1.86). Catalysed by ketol-acid reductoisomerase: Sinac_4978.
8) (R)-3-Hydroxy-3-methyl-2-oxopentanoate <=> (R)-2,3-Dihydroxy-3-methylpentanoate. (R)-2,3-Dihydroxy-3-methylpentanoate + NADP+ <=> (R)-3-Hydroxy-3-methyl-2-oxopentanoate + NADPH + H+ (R05068, EC 1.1.1.86). Catalysed by ketol-acid reductoisomerase: Sinac_4978.
9) (R)-2,3-Dihydroxy-3-methylpentanoate <=> (S)-3-Methyl-2-oxopentanoic acid. (R)-2,3-Dihydroxy-3-methylpentanoate <=> (S)-3-Methyl-2-oxopentanoic acid + H2O (R05070, EC 4.2.1.9). Catalysed by dihydroxy-acid dehydratase: Sinac_6188.
10) (S)-3-Methyl-2-oxopentanoic acid <=> L-Isoleucine. L-Isoleucine + 2-Oxoglutarate <=> (S)-3-Methyl-2-oxopentanoic acid + L-Glutamate (R02199, EC 2.6.1.42). Catalysed by branched-chain amino acid aminotransferase: Sinac_5020, Sinac_5243.

Lysine biosynthesis, DAP aminotransferase pathway, aspartate => lysine (module M00527, complete in this genome)
1) L-Aspartate <=> 4-Phospho-L-aspartate. ATP + L-Aspartate <=> ADP + 4-Phospho-L-aspartate (R00480, EC 2.7.2.4). Catalysed by aspartate kinase: Sinac_5942.
2) 4-Phospho-L-aspartate <=> L-Aspartate 4-semialdehyde. L-Aspartate 4-semialdehyde + Orthophosphate + NADP+ <=> 4-Phospho-L-aspartate + NADPH + H+ (R02291, EC 1.2.1.11). Catalysed by aspartate-semialdehyde dehydrogenase: Sinac_3064.
3) L-Aspartate 4-semialdehyde <=> (2S,4S)-4-Hydroxy-2,3,4,5-tetrahydrodipicolinate. L-Aspartate 4-semialdehyde + Pyruvate <=> (2S,4S)-4-Hydroxy-2,3,4,5-tetrahydrodipicolinate + H2O (R10147, EC 4.3.3.7). Catalysed by 4-hydroxy-tetrahydrodipicolinate synthase: Sinac_5594, Sinac_6291.
4) (2S,4S)-4-Hydroxy-2,3,4,5-tetrahydrodipicolinate <=> 2,3,4,5-Tetrahydrodipicolinate. 2,3,4,5-Tetrahydrodipicolinate + NAD+ + H2O <=> (2S,4S)-4-Hydroxy-2,3,4,5-tetrahydrodipicolinate + NADH + H+ (R04198, EC 1.17.1.8). Catalysed by 4-hydroxy-tetrahydrodipicolinate reductase: Sinac_4837. Alternatively: 2,3,4,5-Tetrahydrodipicolinate + NADP+ + H2O <=> (2S,4S)-4-Hydroxy-2,3,4,5-tetrahydrodipicolinate + NADPH + H+ (R04199, EC 1.17.1.8). Catalysed by 4-hydroxy-tetrahydrodipicolinate reductase: Sinac_4837.
5) 2,3,4,5-Tetrahydrodipicolinate <=> LL-2,6-Diaminoheptanedioate. LL-2,6-Diaminoheptanedioate + 2-Oxoglutarate <=> 2,3,4,5-Tetrahydrodipicolinate + L-Glutamate + H2O (R07613, EC 2.6.1.83). Catalysed by LL-diaminopimelate aminotransferase: Sinac_5498.
6) LL-2,6-Diaminoheptanedioate <=> meso-2,6-Diaminoheptanedioate (R02735, EC 5.1.1.7). Catalysed by diaminopimelate epimerase: Sinac_3140.
7) meso-2,6-Diaminoheptanedioate <=> L-Lysine. meso-2,6-Diaminoheptanedioate <=> L-Lysine + CO2 (R00451, EC 4.1.1.20). Catalysed by diaminopimelate decarboxylase: Sinac_2546.

Siroheme biosynthesis, glutamyl-tRNA => siroheme (module M00846, complete in this genome)
1) L-Glutamyl-tRNA(Glu) <=> (S)-4-Amino-5-oxopentanoate. L-Glutamyl-tRNA(Glu) + NADPH + H+ <=> (S)-4-Amino-5-oxopentanoate + tRNA(Glu) + NADP+ (R04109, EC 1.2.1.70). Catalysed by glutamyl-tRNA reductase: Sinac_0220.
2) (S)-4-Amino-5-oxopentanoate <=> 5-Aminolevulinate. 5-Aminolevulinate <=> (S)-4-Amino-5-oxopentanoate (R02272, EC 5.4.3.8). Catalysed by glutamate-1-semialdehyde 2,1-aminomutase: Sinac_0419, Sinac_6614.
3) 5-Aminolevulinate <=> Porphobilinogen. 2 5-Aminolevulinate <=> Porphobilinogen + 2 H2O (R00036, EC 4.2.1.24). Catalysed by porphobilinogen synthase: Sinac_6616.
4) Porphobilinogen <=> Hydroxymethylbilane. 4 Porphobilinogen + H2O <=> Hydroxymethylbilane + 4 Ammonia (R00084, EC 2.5.1.61). Catalysed by hydroxymethylbilane synthase: Sinac_3779.
5) Hydroxymethylbilane <=> Uroporphyrinogen III. Hydroxymethylbilane <=> Uroporphyrinogen III + H2O (R03165, EC 4.2.1.75). Catalysed by uroporphyrinogen-III synthase: Sinac_1256; uroporphyrinogen III methyltransferase / synthase: Sinac_6071.
6) Uroporphyrinogen III <=> Precorrin 2. 2 S-Adenosyl-L-methionine + Uroporphyrinogen III <=> 2 S-Adenosyl-L-homocysteine + Precorrin 2 (R03194, EC 2.1.1.107). Catalysed by uroporphyrinogen III methyltransferase / synthase: Sinac_6071.
7) Precorrin 2 <=> Sirohydrochlorin. Precorrin 2 + NAD+ <=> Sirohydrochlorin + NADH + H+ (R03947, EC 1.3.1.76). Catalysed by precorrin-2 dehydrogenase: Sinac_0212.
8) Sirohydrochlorin <=> Siroheme. Siroheme + 2 H+ <=> Fe2+ + Sirohydrochlorin (R02864, EC 4.99.1.4). Catalysed by sirohydrochlorin ferrochelatase: Sinac_3293.

Shikimate pathway, phosphoenolpyruvate + erythrose-4P => chorismate (module M00022, complete in this genome)
1) Phosphoenolpyruvate + D-Erythrose 4-phosphate <=> 2-Dehydro-3-deoxy-D-arabino-heptonate 7-phosphate. Phosphoenolpyruvate + D-Erythrose 4-phosphate + H2O <=> 2-Dehydro-3-deoxy-D-arabino-heptonate 7-phosphate + Orthophosphate (R01826, EC 2.5.1.54). Catalysed by 3-deoxy-7-phosphoheptulonate synthase: Sinac_0795, Sinac_1488.
2) 2-Dehydro-3-deoxy-D-arabino-heptonate 7-phosphate <=> 3-Dehydroquinate. 2-Dehydro-3-deoxy-D-arabino-heptonate 7-phosphate <=> 3-Dehydroquinate + Orthophosphate (R03083, EC 4.2.3.4). Catalysed by 3-dehydroquinate synthase: Sinac_0944, Sinac_3934, Sinac_6403.
3) 3-Dehydroquinate <=> 3-Dehydroshikimate. 3-Dehydroquinate <=> 3-Dehydroshikimate + H2O (R03084, EC 4.2.1.10). Catalysed by 3-dehydroquinate dehydratase / shikimate dehydrogenase: Sinac_2633.
4) 3-Dehydroshikimate <=> Shikimate. Shikimate + NADP+ <=> 3-Dehydroshikimate + NADPH + H+ (R02413, EC 1.1.1.25). Catalysed by 3-dehydroquinate dehydratase / shikimate dehydrogenase: Sinac_2633.
5) Shikimate <=> Shikimate 3-phosphate. ATP + Shikimate <=> ADP + Shikimate 3-phosphate (R02412, EC 2.7.1.71). Catalysed by shikimate kinase: Sinac_2634.
6) Shikimate 3-phosphate <=> 5-O-(1-Carboxyvinyl)-3-phosphoshikimate. Phosphoenolpyruvate + Shikimate 3-phosphate <=> Orthophosphate + 5-O-(1-Carboxyvinyl)-3-phosphoshikimate (R03460, EC 2.5.1.19). Catalysed by 3-phosphoshikimate 1-carboxyvinyltransferase: Sinac_5675.
7) 5-O-(1-Carboxyvinyl)-3-phosphoshikimate <=> Chorismate. 5-O-(1-Carboxyvinyl)-3-phosphoshikimate <=> Chorismate + Orthophosphate (R01714, EC 4.2.3.5). Catalysed by chorismate synthase: Sinac_5970.

Ornithine-ammonia cycle (module M00978, complete in this genome)
1) Ammonia <=> L-Glutamine. ATP + L-Glutamate + Ammonia <=> ADP + Orthophosphate + L-Glutamine (R00253, EC 6.3.1.2). Catalysed by glutamine synthetase: Sinac_0840, Sinac_4895, Sinac_6086.
2) L-Glutamine <=> Carbamoyl phosphate. 2 ATP + L-Glutamine + HCO3- + H2O <=> 2 ADP + Orthophosphate + L-Glutamate + Carbamoyl phosphate (R00575, EC 6.3.5.5). Catalysed by carbamoyl-phosphate synthase large subunit: Sinac_0210, Sinac_7091; carbamoyl-phosphate synthase small subunit: Sinac_6803.
3) Carbamoyl phosphate <=> L-Citrulline. Carbamoyl phosphate + L-Ornithine <=> Orthophosphate + L-Citrulline (R01398, EC 2.1.3.3). Catalysed by ornithine carbamoyltransferase: Sinac_2647.
4) L-Citrulline <=> N-(L-Arginino)succinate. ATP + L-Citrulline + L-Aspartate <=> AMP + Diphosphate + N-(L-Arginino)succinate (R01954, EC 6.3.4.5). Catalysed by argininosuccinate synthase: Sinac_5940.
5) N-(L-Arginino)succinate <=> L-Arginine. N-(L-Arginino)succinate <=> Fumarate + L-Arginine (R01086, EC 4.3.2.1). Catalysed by argininosuccinate lyase: Sinac_0174.
6) L-Arginine <=> CO2 + Ammonia. L-Arginine + 2 H2O <=> L-Ornithine + CO2 + 2 Ammonia (R13308, EC 3.5.3.27). Catalysed by arginine dihydrolase: Sinac_5338.

Leucine biosynthesis, 2-oxoisovalerate => 2-oxoisocaproate (module M00432, complete in this genome)
1) 3-Methyl-2-oxobutanoic acid + Acetyl-CoA <=> alpha-Isopropylmalate. alpha-Isopropylmalate + CoA <=> Acetyl-CoA + 3-Methyl-2-oxobutanoic acid + H2O (R01213, EC 2.3.3.13). Catalysed by 2-isopropylmalate synthase: Sinac_6059, Sinac_7282.
2) alpha-Isopropylmalate <=> (2R,3S)-3-Isopropylmalate. alpha-Isopropylmalate <=> 2-Isopropylmaleate + H2O (R03968, EC 4.2.1.33). Catalysed by 3-isopropylmalate/(R)-2-methylmalate dehydratase large subunit: Sinac_3733; 3-isopropylmalate/(R)-2-methylmalate dehydratase small subunit: Sinac_3732. Then: (2R,3S)-3-Isopropylmalate <=> 2-Isopropylmaleate + H2O (R04001, EC 4.2.1.33). Catalysed by 3-isopropylmalate/(R)-2-methylmalate dehydratase large subunit: Sinac_3733; 3-isopropylmalate/(R)-2-methylmalate dehydratase small subunit: Sinac_3732.
3) (2R,3S)-3-Isopropylmalate => 4-Methyl-2-oxopentanoate. (2R,3S)-3-Isopropylmalate + NAD+ <=> (2S)-2-Isopropyl-3-oxosuccinate + NADH + H+ (R04426, EC 1.1.1.85). Catalysed by 3-isopropylmalate dehydrogenase: Sinac_1400, Sinac_6684. Then: 4-Methyl-2-oxopentanoate + CO2 <=> (2S)-2-Isopropyl-3-oxosuccinate (R01652). Non-enzymatic.

dTDP-L-Rha biosynthesis, Glc-1P => dTDP-L-Rha (module M00793, complete in this genome)
1) D-Glucose 1-phosphate <=> dTDP-glucose. dTTP + D-Glucose 1-phosphate <=> Diphosphate + dTDP-glucose (R02328, EC 2.7.7.24). Catalysed by glucose-1-phosphate thymidylyltransferase: Sinac_7580.
2) dTDP-glucose <=> dTDP-4-oxo-6-deoxy-D-glucose. dTDP-glucose <=> dTDP-4-oxo-6-deoxy-D-glucose + H2O (R06513, EC 4.2.1.46). Catalysed by dTDP-glucose 4,6-dehydratase: Sinac_3918, Sinac_3928, Sinac_4840.
3) dTDP-4-oxo-6-deoxy-D-glucose <=> dTDP-4-dehydro-beta-L-rhamnose (R06514, EC 5.1.3.13). Catalysed by dTDP-4-dehydrorhamnose 3,5-epimerase: Sinac_3917.
4) dTDP-4-dehydro-beta-L-rhamnose <=> dTDP-L-rhamnose. dTDP-L-rhamnose + NADP+ <=> dTDP-4-dehydro-beta-L-rhamnose + NADPH + H+ (R02777, EC 1.1.1.133). Catalysed by dTDP-4-dehydrorhamnose reductase: Sinac_4428, Sinac_6859.

Cysteine biosynthesis, serine => cysteine (module M00021, complete in this genome)
1) L-Serine <=> O-Acetyl-L-serine. L-Serine + Acetyl-CoA <=> O-Acetyl-L-serine + CoA (R00586, EC 2.3.1.30). Catalysed by serine O-acetyltransferase: Sinac_6197.
2) O-Acetyl-L-serine + Hydrogen sulfide <=> L-Cysteine. O-Acetyl-L-serine + Hydrogen sulfide <=> L-Cysteine + Acetate (R00897, EC 2.5.1.47). Catalysed by cysteine synthase: Sinac_2318, Sinac_2591.

Histidine biosynthesis, PRPP => histidine (module M00026, partly present)
1) 5-Phospho-alpha-D-ribose 1-diphosphate <=> 1-(5-Phospho-D-ribosyl)-ATP. 1-(5-Phospho-D-ribosyl)-ATP + Diphosphate <=> ATP + 5-Phospho-alpha-D-ribose 1-diphosphate (R01071, EC 2.4.2.17). Catalysed by ATP phosphoribosyltransferase: Sinac_0861.
2) 1-(5-Phospho-D-ribosyl)-ATP <=> Phosphoribosyl-AMP. 1-(5-Phospho-D-ribosyl)-ATP + H2O <=> Phosphoribosyl-AMP + Diphosphate (R04035, EC 3.6.1.31). Catalysed by phosphoribosyl-ATP pyrophosphohydrolase: Sinac_5157.
3) Phosphoribosyl-AMP <=> 5-(5-Phospho-D-ribosylaminoformimino)-1-(5-phosphoribosyl)-imidazole-4-carboxamide. Phosphoribosyl-AMP + H2O <=> 5-(5-Phospho-D-ribosylaminoformimino)-1-(5-phosphoribosyl)-imidazole-4-carboxamide (R04037, EC 3.5.4.19). Catalysed by phosphoribosyl-AMP cyclohydrolase: Sinac_6243.
4) 5-(5-Phospho-D-ribosylaminoformimino)-1-(5-phosphoribosyl)-imidazole-4-carboxamide <=> N-(5'-Phospho-D-1'-ribulosylformimino)-5-amino-1-(5''-phospho-D-ribosyl)-4-imidazolecarboxamide (R04640, EC 5.3.1.16). Catalysed by phosphoribosylformimino-5-aminoimidazole carboxamide ribotide isomerase: Sinac_1218, Sinac_2639.
5) N-(5'-Phospho-D-1'-ribulosylformimino)-5-amino-1-(5''-phospho-D-ribosyl)-4-imidazolecarboxamide <=> D-erythro-1-(Imidazol-4-yl)glycerol 3-phosphate. N-(5'-Phospho-D-1'-ribulosylformimino)-5-amino-1-(5''-phospho-D-ribosyl)-4-imidazolecarboxamide + L-Glutamine <=> D-erythro-1-(Imidazol-4-yl)glycerol 3-phosphate + 1-(5'-Phosphoribosyl)-5-amino-4-imidazolecarboxamide + L-Glutamate (R04558, EC 4.3.2.10). Catalysed by imidazole glycerol-phosphate synthase subunit HisF: Sinac_5250; imidazole glycerol-phosphate synthase subunit HisH: Sinac_2638.
6) D-erythro-1-(Imidazol-4-yl)glycerol 3-phosphate <=> 3-(Imidazol-4-yl)-2-oxopropyl phosphate. D-erythro-1-(Imidazol-4-yl)glycerol 3-phosphate <=> 3-(Imidazol-4-yl)-2-oxopropyl phosphate + H2O (R03457, EC 4.2.1.19). Catalysed by imidazoleglycerol-phosphate dehydratase: Sinac_1149.
7) 3-(Imidazol-4-yl)-2-oxopropyl phosphate <=> L-Histidinol phosphate. L-Histidinol phosphate + 2-Oxoglutarate <=> 3-(Imidazol-4-yl)-2-oxopropyl phosphate + L-Glutamate (R03243, EC 2.6.1.9). Catalysed by histidinol-phosphate aminotransferase: Sinac_1147.
8) L-Histidinol phosphate <=> L-Histidinol. Reaction R03013. No gene is listed for this step.
9) L-Histidinol <=> L-Histidinal. L-Histidinol + NAD+ <=> L-Histidinal + NADH + H+ (R03012, EC 1.1.1.23). Catalysed by histidinol dehydrogenase: Sinac_1145.
10) L-Histidinal <=> L-Histidine. L-Histidinal + H2O + NAD+ <=> L-Histidine + NADH + H+ (R01163, EC 1.1.1.23). Catalysed by histidinol dehydrogenase: Sinac_1145.

Heme biosynthesis, plants and bacteria, glutamate => heme (module M00121, partly present)
1) L-Glutamate <=> L-Glutamyl-tRNA(Glu). tRNA(Glu) + L-Glutamate + ATP <=> L-Glutamyl-tRNA(Glu) + Diphosphate + AMP (R05578, EC 6.1.1.17). Catalysed by glutamyl-tRNA synthetase: Sinac_1159.
2) L-Glutamyl-tRNA(Glu) <=> (S)-4-Amino-5-oxopentanoate. Reaction R04109 (Sinac_0220), as in step 1 of module M00846.
3) (S)-4-Amino-5-oxopentanoate <=> 5-Aminolevulinate. Reaction R02272 (Sinac_0419, Sinac_6614), as in step 2 of module M00846.
4) 5-Aminolevulinate <=> Porphobilinogen. Reaction R00036 (Sinac_6616), as in step 3 of module M00846.
5) Porphobilinogen <=> Hydroxymethylbilane. Reaction R00084 (Sinac_3779), as in step 4 of module M00846.
6) Hydroxymethylbilane <=> Uroporphyrinogen III. Reaction R03165 (Sinac_1256, Sinac_6071), as in step 5 of module M00846.
7) Uroporphyrinogen III <=> Coproporphyrinogen III. Uroporphyrinogen III <=> Coproporphyrinogen III + 4 CO2 (R03197, EC 4.1.1.37). Catalysed by uroporphyrinogen decarboxylase: Sinac_1892.
8) Coproporphyrinogen III <=> Protoporphyrinogen IX. Reaction R03220 or R06895. No gene is listed for this step.
9) Protoporphyrinogen IX <=> Protoporphyrin. Protoporphyrinogen IX + 3 Oxygen <=> Protoporphyrin + 3 Hydrogen peroxide (R03222, EC 1.3.3.4). Catalysed by protoporphyrinogen/coproporphyrinogen III oxidase: Sinac_2350.
10) Protoporphyrin <=> Heme. Protoporphyrin + Fe2+ <=> Heme + 2 H+ (R00310, EC 4.98.1.1). Catalysed by protoporphyrin/coproporphyrin ferrochelatase: Sinac_2351.

Riboflavin biosynthesis, plants and bacteria, GTP => riboflavin/FMN/FAD (module M00125, partly present)
1) GTP <=> 2,5-Diamino-6-(5-phospho-D-ribosylamino)pyrimidin-4(3H)-one. GTP + 4 H2O <=> Formate + 2,5-Diamino-6-(5-phospho-D-ribosylamino)pyrimidin-4(3H)-one + 2 Orthophosphate (R00425, EC 3.5.4.25). Catalysed by 3,4-dihydroxy 2-butanone 4-phosphate synthase / GTP cyclohydrolase II: Sinac_6619.
2) 2,5-Diamino-6-(5-phospho-D-ribosylamino)pyrimidin-4(3H)-one <=> 5-Amino-6-(5'-phosphoribosylamino)uracil. 2,5-Diamino-6-(5-phospho-D-ribosylamino)pyrimidin-4(3H)-one + H2O <=> 5-Amino-6-(5'-phosphoribosylamino)uracil + Ammonia (R03459, EC 3.5.4.26). Catalysed by diaminohydroxyphosphoribosylaminopyrimidine deaminase / 5-amino-6-(5-phosphoribosylamino)uracil reductase: Sinac_3724.
3) 5-Amino-6-(5'-phosphoribosylamino)uracil <=> 5-Amino-6-(5'-phospho-D-ribitylamino)uracil. 5-Amino-6-(5'-phospho-D-ribitylamino)uracil + NADP+ <=> 5-Amino-6-(5'-phosphoribosylamino)uracil + NADPH + H+ (R03458, EC 1.1.1.193). Catalysed by diaminohydroxyphosphoribosylaminopyrimidine deaminase / 5-amino-6-(5-phosphoribosylamino)uracil reductase: Sinac_3724.
4) 5-Amino-6-(5'-phospho-D-ribitylamino)uracil <=> 5-Amino-6-(1-D-ribitylamino)uracil. Reaction R07280. No gene is listed for this step.
5) New starting compound: D-Ribulose 5-phosphate <=> L-3,4-Dihydroxybutan-2-one 4-phosphate. D-Ribulose 5-phosphate <=> L-3,4-Dihydroxybutan-2-one 4-phosphate + Formate (R07281, EC 4.1.99.12). Catalysed by 3,4-dihydroxy 2-butanone 4-phosphate synthase / GTP cyclohydrolase II: Sinac_6619.
6) 5-Amino-6-(1-D-ribitylamino)uracil + L-3,4-Dihydroxybutan-2-one 4-phosphate <=> 6,7-Dimethyl-8-(D-ribityl)lumazine. 5-Amino-6-(1-D-ribitylamino)uracil + L-3,4-Dihydroxybutan-2-one 4-phosphate <=> 6,7-Dimethyl-8-(D-ribityl)lumazine + 2 H2O + Orthophosphate (R04457, EC 2.5.1.78). Catalysed by 6,7-dimethyl-8-ribityllumazine synthase: Sinac_5358.
7) 6,7-Dimethyl-8-(D-ribityl)lumazine <=> Riboflavin. 2 6,7-Dimethyl-8-(D-ribityl)lumazine <=> Riboflavin + 5-Amino-6-(1-D-ribitylamino)uracil (R00066, EC 2.5.1.9). Catalysed by riboflavin synthase: Sinac_0019.
8) Riboflavin <=> FMN. ATP + Riboflavin <=> ADP + FMN (R00549, EC 2.7.1.26). Catalysed by riboflavin kinase / FMN adenylyltransferase: Sinac_1048.
9) FMN <=> FAD. ATP + FMN <=> Diphosphate + FAD (R00161, EC 2.7.7.2). Catalysed by riboflavin kinase / FMN adenylyltransferase: Sinac_1048.

C5 isoprenoid biosynthesis, non-mevalonate pathway (module M00096, partly present)
1) D-Glyceraldehyde 3-phosphate + Pyruvate <=> 1-Deoxy-D-xylulose 5-phosphate. Pyruvate + D-Glyceraldehyde 3-phosphate <=> 1-Deoxy-D-xylulose 5-phosphate + CO2 (R05636, EC 2.2.1.7). Catalysed by 1-deoxy-D-xylulose-5-phosphate synthase: Sinac_7457.
2) 1-Deoxy-D-xylulose 5-phosphate <=> 2-C-Methyl-D-erythritol 4-phosphate. 2-C-Methyl-D-erythritol 4-phosphate + NADP+ <=> 1-Deoxy-D-xylulose 5-phosphate + NADPH + H+ (R05688, EC 1.1.1.267). Catalysed by 1-deoxy-D-xylulose-5-phosphate reductoisomerase: Sinac_2331.
3) 2-C-Methyl-D-erythritol 4-phosphate <=> 4-(Cytidine 5'-diphospho)-2-C-methyl-D-erythritol. 2-C-Methyl-D-erythritol 4-phosphate + CTP <=> 4-(Cytidine 5'-diphospho)-2-C-methyl-D-erythritol + Diphosphate (R05633, EC 2.7.7.60). Catalysed by 2-C-methyl-D-erythritol 4-phosphate cytidylyltransferase: Sinac_4863.
4) 4-(Cytidine 5'-diphospho)-2-C-methyl-D-erythritol <=> 2-Phospho-4-(cytidine 5'-diphospho)-2-C-methyl-D-erythritol. 4-(Cytidine 5'-diphospho)-2-C-methyl-D-erythritol + ATP <=> 2-Phospho-4-(cytidine 5'-diphospho)-2-C-methyl-D-erythritol + ADP (R05634, EC 2.7.1.148). Catalysed by 4-diphosphocytidyl-2-C-methyl-D-erythritol kinase: Sinac_5418.
5) 2-Phospho-4-(cytidine 5'-diphospho)-2-C-methyl-D-erythritol <=> 2-C-Methyl-D-erythritol 2,4-cyclodiphosphate. 2-Phospho-4-(cytidine 5'-diphospho)-2-C-methyl-D-erythritol <=> 2-C-Methyl-D-erythritol 2,4-cyclodiphosphate + CMP (R05637, EC 4.6.1.12). Catalysed by 2-C-methyl-D-erythritol 2,4-cyclodiphosphate synthase: Sinac_5255.
6) 2-C-Methyl-D-erythritol 2,4-cyclodiphosphate <=> 1-Hydroxy-2-methyl-2-butenyl 4-diphosphate. 2-C-Methyl-D-erythritol 2,4-cyclodiphosphate + 2 Reduced ferredoxin <=> 1-Hydroxy-2-methyl-2-butenyl 4-diphosphate + H2O + 2 Oxidized ferredoxin (R08689, EC 1.17.7.1). Catalysed by (E)-4-hydroxy-3-methylbut-2-enyl-diphosphate synthase: Sinac_1923. Alternatively: 1-Hydroxy-2-methyl-2-butenyl 4-diphosphate + H2O + Oxidized flavodoxin <=> 2-C-Methyl-D-erythritol 2,4-cyclodiphosphate + Reduced flavodoxin (R10859, EC 1.17.7.3). Catalysed by (E)-4-hydroxy-3-methylbut-2-enyl-diphosphate synthase: Sinac_1923.
7) 1-Hydroxy-2-methyl-2-butenyl 4-diphosphate <=> Isopentenyl diphosphate. 1-Hydroxy-2-methyl-2-butenyl 4-diphosphate + 2 Reduced ferredoxin + 2 H+ <=> Isopentenyl diphosphate + 2 Oxidized ferredoxin + H2O (R05884, EC 1.17.7.4). Catalysed by 4-hydroxy-3-methylbut-2-en-1-yl diphosphate reductase: Sinac_3035, Sinac_5576.
8) Isopentenyl diphosphate <=> Dimethylallyl diphosphate. Reaction R01123. No gene is listed for this step.

Tryptophan biosynthesis, chorismate => tryptophan (module M00023, partly present)
1) Chorismate <=> Anthranilate. Chorismate + Ammonia <=> Anthranilate + Pyruvate + H2O (R00985, EC 4.1.3.27). Catalysed by anthranilate synthase component I: Sinac_6418. Alternatively: Chorismate + L-Glutamine <=> Anthranilate + Pyruvate + L-Glutamate (R00986, EC 4.1.3.27). Catalysed by anthranilate synthase component I: Sinac_6418.
2) Anthranilate <=> N-(5-Phospho-D-ribosyl)anthranilate. N-(5-Phospho-D-ribosyl)anthranilate + Diphosphate <=> Anthranilate + 5-Phospho-alpha-D-ribose 1-diphosphate (R01073, EC 2.4.2.18). Catalysed by anthranilate phosphoribosyltransferase: Sinac_5078.
3) N-(5-Phospho-D-ribosyl)anthranilate <=> 1-(2-Carboxyphenylamino)-1-deoxy-D-ribulose 5-phosphate (R03509, EC 5.3.1.24). Catalysed by phosphoribosylanthranilate isomerase: Sinac_1567.
4) 1-(2-Carboxyphenylamino)-1-deoxy-D-ribulose 5-phosphate <=> Indoleglycerol phosphate. 1-(2-Carboxyphenylamino)-1-deoxy-D-ribulose 5-phosphate <=> Indoleglycerol phosphate + CO2 + H2O (R03508, EC 4.1.1.48). Catalysed by indole-3-glycerol phosphate synthase: Sinac_3701.
5) Indoleglycerol phosphate <=> L-Tryptophan. L-Serine + Indoleglycerol phosphate <=> L-Tryptophan + D-Glyceraldehyde 3-phosphate + H2O (R02722, EC 4.2.1.20). Catalysed by tryptophan synthase alpha chain: Sinac_1331; tryptophan synthase beta chain: Sinac_1333.

Threonine biosynthesis, aspartate => homoserine => threonine (module M00018, partly present)
1) L-Aspartate <=> 4-Phospho-L-aspartate. Reaction R00480 (Sinac_5942), as in step 1 of module M00527.
2) 4-Phospho-L-aspartate <=> L-Aspartate 4-semialdehyde. Reaction R02291 (Sinac_3064), as in step 2 of module M00527.
3) L-Aspartate 4-semialdehyde <=> L-Homoserine. L-Homoserine + NAD+ <=> L-Aspartate 4-semialdehyde + NADH + H+ (R01773, EC 1.1.1.3). Catalysed by homoserine dehydrogenase: Sinac_5944. Alternatively: L-Homoserine + NADP+ <=> L-Aspartate 4-semialdehyde + NADPH + H+ (R01775, EC 1.1.1.3). Catalysed by homoserine dehydrogenase: Sinac_5944.
4) L-Homoserine <=> O-Phospho-L-homoserine. Reaction R01771. No gene is listed for this step.
5) O-Phospho-L-homoserine <=> L-Threonine. O-Phospho-L-homoserine + H2O <=> L-Threonine + Orthophosphate (R01466, EC 4.2.3.1). Catalysed by threonine synthase: Sinac_1736, Sinac_4828, Sinac_6665.

Trehalose biosynthesis, D-glucose-1P => trehalose (module M00565, partly present)
1) D-Glucose 1-phosphate <=> ADP-glucose. ATP + D-Glucose 1-phosphate <=> Diphosphate + ADP-glucose (R00948, EC 2.7.7.27). Catalysed by glucose-1-phosphate adenylyltransferase: Sinac_0277, Sinac_1511.
2) ADP-glucose <=> Amylose. Reaction R02421. No gene is listed for this step.
3) Amylose <=> Starch (R02110, EC 2.4.1.18). Catalysed by 1,4-alpha-glucan branching enzyme: Sinac_2875, Sinac_7136.
4) Starch <=> Maltodextrin. Starch + n H2O <=> (n+1) Maltodextrin (R11261, EC 3.2.1.68). Catalysed by isoamylase: Sinac_2936.
5) Maltodextrin <=> 1-alpha-D-[(1->4)-alpha-D-Glucosyl](n-1)-alpha-D-glucopyranoside (R01824, EC 5.4.99.15). Catalysed by (1->4)-alpha-D-glucan 1-alpha-D-glucosylmutase: Sinac_5855.
6) 1-alpha-D-[(1->4)-alpha-D-Glucosyl](n-1)-alpha-D-glucopyranoside <=> alpha,alpha-Trehalose. 1-alpha-D-[(1->4)-alpha-D-Glucosyl](n-1)-alpha-D-glucopyranoside + H2O <=> alpha,alpha-Trehalose + Maltodextrin (R11256, EC 3.2.1.141). Catalysed by maltooligosyltrehalose trehalohydrolase: Sinac_2834, Sinac_5854.

Glyoxylate cycle (module M00012, partly present)
1) Acetyl-CoA + Oxaloacetate <=> Citrate. Citrate + CoA <=> Acetyl-CoA + H2O + Oxaloacetate (R00351, EC 2.3.3.1, 2.3.3.5). Catalysed by citrate synthase: Sinac_2388, Sinac_5364.
2) Citrate <=> cis-Aconitate. Citrate <=> cis-Aconitate + H2O (R01325, EC 4.2.1.3). Catalysed by aconitate hydratase: Sinac_6551.
3) cis-Aconitate <=> Isocitrate. Isocitrate <=> cis-Aconitate + H2O (R01900, EC 4.2.1.3). Catalysed by aconitate hydratase: Sinac_6551.
4) Isocitrate <=> Glyoxylate. Reaction R00479. No gene is listed for this step.
5) Acetyl-CoA + Glyoxylate => (S)-Malate. Reaction R00472 or R00473 then R10612. No gene is listed for this step.
6) (S)-Malate <=> Oxaloacetate. (S)-Malate + NAD+ <=> Oxaloacetate + NADH + H+ (R00342, EC 1.1.1.37). Catalysed by malate dehydrogenase: Sinac_1100.

Pantothenate biosynthesis, valine/L-aspartate => pantothenate (module M00119, partly present)
1) L-Valine <=> 3-Methyl-2-oxobutanoic acid. Reaction R01214 (Sinac_5020, Sinac_5243), as in step 5 of module M00019.
